Porphyrin and chlorophyll metabolism in an organism or community that the file does not name
Subsystem of MEint3864 (joshamilton/Hamilton_acI_2017), a genome-scale metabolic model of an organism or community that the file does not name. It holds 3 reactions and 4 genes.
The model file names no subsystems; reactions are grouped by the subsystem or pathway that their identifiers have in BiGG, VMH, KEGG or MetaCyc, so a group may be only a fragment of its pathway.

- 5-Aminolevulinate ⇌ L-Glutamate1-semialdehyde in the cytosol. (S)-4-Amino-5-oxopentanoate 4,5-aminomutase (EC 5.4.3.8), encoded by MEint3864_CDS_1537.
- L-Glutamate + tRNA-Glu → L-Glutamyl-tRNA-Glu in the cytosol. L-Glutamate:tRNA(Glu) ligase (AMP-forming) (EC 6.1.1.17, 6.1.1.24), encoded by MEint3864_CDS_943.
- CoproporphyrinogenIII ⇌ ProtoporphyrinogenIX in the cytosol. Coproporphyrinogen:oxygen oxidoreductase(decarboxylating) (EC 1.3.3.3), encoded by MEint3864_CDS_933 or MEint3864_CDS_1190.